Leukotriene metabolism in Homo sapiens (part 2 of 6)
Subsystem of ecModel (SysBioChalmers/EnzymeConstrained_humanModels), a genome-scale metabolic model of Homo sapiens. It holds 989 reactions and 122 genes.

reaction | equation | compartment | EC | gene rule | PMID
HMR_1277No1: (No1) | 3-oxo-5(S),12(R)-dihydroxy-eicosa-8-trans-6,14-cis-trienoyl-CoA [peroxisome] + CoA [peroxisome] + 1.8769e-05 prot_P09110 [extracellular] + 1.8769e-05 prot_Q9ULV0 [extracellular] → 3(S),10(R)-OH-octadeca-6-trans-4,12-cis-trienoyl-CoA [peroxisome] + acetyl-CoA [peroxisome] | several | - | ACAA1 and MYO5B | -
arm_HMR_1279: (arm) | 3(S),10(R)-OH-octadeca-6-trans-4,12-cis-trienoyl-CoA + H2O → pmet_HMR_1279 | peroxisome | - | ACOT7 or ACOT2 or ACOT1 | -
HMR_1279No1: (No1) | 8.4175e-07 prot_O00154 [extracellular] + pmet_HMR_1279 [peroxisome] → 3(S),10(R)-OH-octadeca-6-trans-4,12-cis-trienoate [peroxisome] + CoA [peroxisome] + H+ [peroxisome] | several | - | ACOT7 | -
HMR_1279No2: (No2) | 8.4175e-07 prot_P49753 [extracellular] + pmet_HMR_1279 [peroxisome] → 3(S),10(R)-OH-octadeca-6-trans-4,12-cis-trienoate [peroxisome] + CoA [peroxisome] + H+ [peroxisome] | several | - | ACOT2 | -
HMR_1279No3: (No3) | 8.4175e-07 prot_Q86TX2 [extracellular] + pmet_HMR_1279 [peroxisome] → 3(S),10(R)-OH-octadeca-6-trans-4,12-cis-trienoate [peroxisome] + CoA [peroxisome] + H+ [peroxisome] | several | - | ACOT1 | -
HMR_1271No2: (No2) | 12.8601 prot_Q15067 [extracellular] + pmet_HMR_1271 [peroxisome] → 5(S),12(R)-dihydroxy-eicosa-2,8-trans-6,14-cis-tetraenoyl-CoA [peroxisome] + H2O2 [peroxisome] | several | - | ACOX1 | -
HMR_1266_REVNo2: (reversible) (No2) | 0.0095785 prot_O95573 [extracellular] + pmet_HMR_1266_REV [peroxisome] → 10,11-dihydro-LTB4-CoA [peroxisome] + AMP [peroxisome] + PPi [peroxisome] | several | - | ACSL3 | -
HMR_1266_REVNo3: (reversible) (No3) | 0.0095785 prot_O14975 [extracellular] + pmet_HMR_1266_REV [peroxisome] → 10,11-dihydro-LTB4-CoA [peroxisome] + AMP [peroxisome] + PPi [peroxisome] | several | - | SLC27A2 | -
HMR_1266_REVNo4: (reversible) (No4) | 0.0095785 prot_P33121 [extracellular] + pmet_HMR_1266_REV [peroxisome] → 10,11-dihydro-LTB4-CoA [peroxisome] + AMP [peroxisome] + PPi [peroxisome] | several | - | ACSL1 | -
HMR_1266_REVNo5: (reversible) (No5) | 0.0095785 prot_Q9ULC5 [extracellular] + pmet_HMR_1266_REV [peroxisome] → 10,11-dihydro-LTB4-CoA [peroxisome] + AMP [peroxisome] + PPi [peroxisome] | several | - | ACSL5 | -
HMR_1233No2: (No2) | 1.5518e-06 prot_P16152 [extracellular] + pmet_HMR_1233 [peroxisome] → 10,11-dihydro-LTB4 [peroxisome] + NADP+ [peroxisome] | several | - | CBR1 | -
arm_HMR_1282_REV: (reversible) (arm) | 10,11-dihydro-12-oxo-LTB4 + H+ + NADPH → pmet_HMR_1282_REV | peroxisome | - | DHRS4 or CBR1 | -
HMR_1282_REVNo1: (reversible) (No1) | 1.5518e-06 prot_Q9BTZ2 [extracellular] + pmet_HMR_1282_REV [peroxisome] → 10,11-dihydro-12-epi-LTB4 [peroxisome] + NADP+ [peroxisome] | several | - | DHRS4 | -
arm_HMR_1282: (arm) | 10,11-dihydro-12-epi-LTB4 + NADP+ → pmet_HMR_1282 | peroxisome | - | DHRS4 or CBR1 | -
HMR_1282No1: (No1) | 1.1431e-06 prot_Q9BTZ2 [extracellular] + pmet_HMR_1282 [peroxisome] → 10,11-dihydro-12-oxo-LTB4 [peroxisome] + H+ [peroxisome] + NADPH [peroxisome] | several | - | DHRS4 | -
HMR_1282No2: (No2) | 1.1431e-06 prot_P16152 [extracellular] + pmet_HMR_1282 [peroxisome] → 10,11-dihydro-12-oxo-LTB4 [peroxisome] + H+ [peroxisome] + NADPH [peroxisome] | several | - | CBR1 | -
HMR_1282_REVNo2: (reversible) (No2) | 1.5518e-06 prot_P16152 [extracellular] + pmet_HMR_1282_REV [peroxisome] → 10,11-dihydro-12-epi-LTB4 [peroxisome] + NADP+ [peroxisome] | several | - | CBR1 | -
HMR_1230No2: (No2) | 4.7893e-05 prot_Q53GQ0 [extracellular] + pmet_HMR_1230 [peroxisome] → 10,11-dihydro-12-oxo-LTB4 [peroxisome] + NAD+ [peroxisome] | several | - | HSD17B12 | -
HMR_1122_REVNo2: (reversible) (No2) | 2.8935e-08 prot_Q9H4Y5 [extracellular] + pmet_HMR_1122_REV [peroxisome] → 12-keto-LTB4 [peroxisome] + GSH [peroxisome] | several | - | GSTO2 | -
HMR_1122_REVNo3: (reversible) (No3) | 2.8935e-08 prot_P09211 [extracellular] + pmet_HMR_1122_REV [peroxisome] → 12-keto-LTB4 [peroxisome] + GSH [peroxisome] | several | - | GSTP1 | -
HMR_1122_REVNo4: (reversible) (No4) | 2.8935e-08 prot_Q99735 [extracellular] + pmet_HMR_1122_REV [peroxisome] → 12-keto-LTB4 [peroxisome] + GSH [peroxisome] | several | - | MGST2 | -
HMR_1122_REVNo5: (reversible) (No5) | 2.8935e-08 prot_O43708 [extracellular] + pmet_HMR_1122_REV [peroxisome] → 12-keto-LTB4 [peroxisome] + GSH [peroxisome] | several | - | GSTZ1 | -
HMR_1122_REVNo6: (reversible) (No6) | 2.8935e-08 prot_O14880 [extracellular] + pmet_HMR_1122_REV [peroxisome] → 12-keto-LTB4 [peroxisome] + GSH [peroxisome] | several | - | MGST3 | -
HMR_1122_REVNo7: (reversible) (No7) | 2.8935e-08 prot_P78417 [extracellular] + pmet_HMR_1122_REV [peroxisome] → 12-keto-LTB4 [peroxisome] + GSH [peroxisome] | several | - | GSTO1 | -
HMR_1122_REVNo8: (reversible) (No8) | 2.8935e-08 prot_O15217 [extracellular] + pmet_HMR_1122_REV [peroxisome] → 12-keto-LTB4 [peroxisome] + GSH [peroxisome] | several | - | GSTA4 | -
HMR_1122_REVNo9: (reversible) (No9) | 2.8935e-08 prot_Q9Y2Q3 [extracellular] + pmet_HMR_1122_REV [peroxisome] → 12-keto-LTB4 [peroxisome] + GSH [peroxisome] | several | - | GSTK1 | -
arm_HMR_1125_REV: (reversible) (arm) | 12-oxo-c-LTB3 + H+ + NADPH → pmet_HMR_1125_REV | peroxisome | - | DHRS4 or CBR1 | -
HMR_1125_REVNo1: (reversible) (No1) | 1.5518e-06 prot_Q9BTZ2 [extracellular] + pmet_HMR_1125_REV [peroxisome] → 10,11-dihydro-12R-hydroxy-LTC4 [peroxisome] + NADP+ [peroxisome] | several | - | DHRS4 | -
arm_HMR_1125: (arm) | 10,11-dihydro-12R-hydroxy-LTC4 + NADP+ → pmet_HMR_1125 | peroxisome | - | DHRS4 or CBR1 | -
HMR_1125No1: (No1) | 1.1431e-06 prot_Q9BTZ2 [extracellular] + pmet_HMR_1125 [peroxisome] → 12-oxo-c-LTB3 [peroxisome] + H+ [peroxisome] + NADPH [peroxisome] | several | - | DHRS4 | -
HMR_1125No2: (No2) | 1.1431e-06 prot_P16152 [extracellular] + pmet_HMR_1125 [peroxisome] → 12-oxo-c-LTB3 [peroxisome] + H+ [peroxisome] + NADPH [peroxisome] | several | - | CBR1 | -
HMR_1125_REVNo2: (reversible) (No2) | 1.5518e-06 prot_P16152 [extracellular] + pmet_HMR_1125_REV [peroxisome] → 10,11-dihydro-12R-hydroxy-LTC4 [peroxisome] + NADP+ [peroxisome] | several | - | CBR1 | -
HMR_1122No2: (No2) | 2.0276e-07 prot_Q9H4Y5 [extracellular] + pmet_HMR_1122 [peroxisome] → 12-oxo-c-LTB3 [peroxisome] | several | - | GSTO2 | -
HMR_1122No3: (No3) | 2.0276e-07 prot_P09211 [extracellular] + pmet_HMR_1122 [peroxisome] → 12-oxo-c-LTB3 [peroxisome] | several | - | GSTP1 | -
HMR_1122No4: (No4) | 2.0276e-07 prot_Q99735 [extracellular] + pmet_HMR_1122 [peroxisome] → 12-oxo-c-LTB3 [peroxisome] | several | - | MGST2 | -
HMR_1122No5: (No5) | 2.0276e-07 prot_O43708 [extracellular] + pmet_HMR_1122 [peroxisome] → 12-oxo-c-LTB3 [peroxisome] | several | - | GSTZ1 | -
HMR_1122No6: (No6) | 2.0276e-07 prot_O14880 [extracellular] + pmet_HMR_1122 [peroxisome] → 12-oxo-c-LTB3 [peroxisome] | several | - | MGST3 | -
HMR_1122No7: (No7) | 2.0276e-07 prot_P78417 [extracellular] + pmet_HMR_1122 [peroxisome] → 12-oxo-c-LTB3 [peroxisome] | several | - | GSTO1 | -
HMR_1122No8: (No8) | 2.0276e-07 prot_O15217 [extracellular] + pmet_HMR_1122 [peroxisome] → 12-oxo-c-LTB3 [peroxisome] | several | - | GSTA4 | -
HMR_1122No9: (No9) | 2.0276e-07 prot_Q9Y2Q3 [extracellular] + pmet_HMR_1122 [peroxisome] → 12-oxo-c-LTB3 [peroxisome] | several | - | GSTK1 | -
HMR_1105No2: (No2) | 1.1431e-06 prot_P16152 [extracellular] + pmet_HMR_1105 [peroxisome] → 12-keto-LTB4 [peroxisome] + H+ [peroxisome] + NADPH [peroxisome] | several | - | CBR1 | -
arm_HMR_1106: (arm) | leukotriene B4 + NAD+ → pmet_HMR_1106 | peroxisome | - | DHRS4 or CBR1 | -
HMR_1106No1: (No1) | 1.1292e-06 prot_Q9BTZ2 [extracellular] + pmet_HMR_1106 [peroxisome] → 12-keto-LTB4 [peroxisome] + H+ [peroxisome] + NADH [peroxisome] | several | - | DHRS4 | -
HMR_1106No2: (No2) | 1.1292e-06 prot_P16152 [extracellular] + pmet_HMR_1106 [peroxisome] → 12-keto-LTB4 [peroxisome] + H+ [peroxisome] + NADH [peroxisome] | several | - | CBR1 | -
HMR_1236No1: (No1) | 20-OH-10,11-dihydro-LTB4 [cytosol] + H+ [cytosol] + NADPH [cytosol] + O2 [cytosol] + 0.0006065 prot_Q9HBI6 [extracellular] → 10,11-dihydro-20-dihydroxy-LTB4 [cytosol] + H2O [cytosol] + NADP+ [cytosol] | several | - | CYP4F11 | -
HMR_1238No1: (No1) | 10,11-dihydro-20-dihydroxy-LTB4 [cytosol] + H+ [cytosol] + NADPH [cytosol] + O2 [cytosol] + 0.0006065 prot_Q9HBI6 [extracellular] → 10,11-dihydro-20-trihydroxy-LTB4 [cytosol] + H2O [cytosol] + NADP+ [cytosol] | several | - | CYP4F11 | -
HMR_1241 | 10,11-dihydro-20-trihydroxy-LTB4 → 20-COOH-10,11-dihydro-LTB4 + H+ + H2O | cytosol | - | - | -
HMR_1241_REV: (reversible) | 20-COOH-10,11-dihydro-LTB4 + H+ + H2O → 10,11-dihydro-20-trihydroxy-LTB4 | cytosol | - | - | -
arm_HMR_1244: (arm) | 20-COOH-10,11-dihydro-LTB4 + NADP+ → pmet_HMR_1244 | cytosol | - | DHRS4 or CBR1 | -
HMR_1244No1: (No1) | 1.1431e-06 prot_Q9BTZ2 [extracellular] + pmet_HMR_1244 [cytosol] → 20-COOH-LTB4 [cytosol] + H+ [cytosol] + NADPH [cytosol] | several | - | DHRS4 | -
arm_HMR_1132: (arm) | 20-COOH-LTB4 + 2 H+ + NADH → pmet_HMR_1132 | cytosol | - | ALDH3A2 or ALDH2 or ALDH1B1 or ALDH9A1 or ALDH7A1 | -
HMR_1132No1: (No1) | 1.1574e-06 prot_P51648 [extracellular] + pmet_HMR_1132 [cytosol] → 20-oxo-LTB4 [cytosol] + H2O [cytosol] + NAD+ [cytosol] | several | - | ALDH3A2 | -
HMR_1129_REVNo1: (reversible) (No1) | 20-oxo-LTB4 [cytosol] + H+ [cytosol] + NADH [cytosol] + 5.4466e-07 prot_P11766 [extracellular] → 20-OH-LTB4 [cytosol] + NAD+ [cytosol] | several | - | ADH5 | -
HMR_1129No1: (No1) | 20-OH-LTB4 [cytosol] + NAD+ [cytosol] + 1.5288e-07 prot_P11766 [extracellular] → 20-oxo-LTB4 [cytosol] + H+ [cytosol] + NADH [cytosol] | several | - | ADH5 | -
arm_HMR_1132_REV: (reversible) (arm) | 20-oxo-LTB4 + H2O + NAD+ → pmet_HMR_1132_REV | cytosol | - | ALDH3A2 or ALDH2 or ALDH1B1 or ALDH9A1 or ALDH7A1 | -
HMR_1132_REVNo1: (reversible) (No1) | 7.9365e-05 prot_P51648 [extracellular] + pmet_HMR_1132_REV [cytosol] → 20-COOH-LTB4 [cytosol] + 2 H+ [cytosol] + NADH [cytosol] | several | - | ALDH3A2 | -
arm_HMR_1248: (arm) | 20-COOH-LTB4 + ATP + CoA → pmet_HMR_1248 | cytosol | - | ACSL4 or ACSL3 or SLC27A2 or ACSL1 or ACSL5 | -
HMR_1248No1: (No1) | 0.0095785 prot_O60488 [extracellular] + pmet_HMR_1248 [cytosol] → 20-CoA-20-oxo-LTB4 [cytosol] + AMP [cytosol] + PPi [cytosol] | several | - | ACSL4 | -
arm_HMR_1248_REV: (reversible) (arm) | 20-CoA-20-oxo-LTB4 + AMP + PPi → pmet_HMR_1248_REV | cytosol | - | ACSL4 or ACSL3 or SLC27A2 or ACSL1 or ACSL5 | -
HMR_1248_REVNo1: (reversible) (No1) | 0.00023148 prot_O60488 [extracellular] + pmet_HMR_1248_REV [cytosol] → 20-COOH-LTB4 [cytosol] + ATP [cytosol] + CoA [cytosol] | several | - | ACSL4 | -
HMR_1248_REVNo2: (reversible) (No2) | 0.00023148 prot_O95573 [extracellular] + pmet_HMR_1248_REV [cytosol] → 20-COOH-LTB4 [cytosol] + ATP [cytosol] + CoA [cytosol] | several | - | ACSL3 | -
HMR_1248_REVNo3: (reversible) (No3) | 0.00023148 prot_O14975 [extracellular] + pmet_HMR_1248_REV [cytosol] → 20-COOH-LTB4 [cytosol] + ATP [cytosol] + CoA [cytosol] | several | - | SLC27A2 | -
HMR_1248_REVNo4: (reversible) (No4) | 0.00023148 prot_P33121 [extracellular] + pmet_HMR_1248_REV [cytosol] → 20-COOH-LTB4 [cytosol] + ATP [cytosol] + CoA [cytosol] | several | - | ACSL1 | -
HMR_1248_REVNo5: (reversible) (No5) | 0.00023148 prot_Q9ULC5 [extracellular] + pmet_HMR_1248_REV [cytosol] → 20-COOH-LTB4 [cytosol] + ATP [cytosol] + CoA [cytosol] | several | - | ACSL5 | -
HMR_1248No2: (No2) | 0.0095785 prot_O95573 [extracellular] + pmet_HMR_1248 [cytosol] → 20-CoA-20-oxo-LTB4 [cytosol] + AMP [cytosol] + PPi [cytosol] | several | - | ACSL3 | -
HMR_1248No3: (No3) | 0.0095785 prot_O14975 [extracellular] + pmet_HMR_1248 [cytosol] → 20-CoA-20-oxo-LTB4 [cytosol] + AMP [cytosol] + PPi [cytosol] | several | - | SLC27A2 | -
HMR_1248No4: (No4) | 0.0095785 prot_P33121 [extracellular] + pmet_HMR_1248 [cytosol] → 20-CoA-20-oxo-LTB4 [cytosol] + AMP [cytosol] + PPi [cytosol] | several | - | ACSL1 | -
HMR_1248No5: (No5) | 0.0095785 prot_Q9ULC5 [extracellular] + pmet_HMR_1248 [cytosol] → 20-CoA-20-oxo-LTB4 [cytosol] + AMP [cytosol] + PPi [cytosol] | several | - | ACSL5 | -
HMR_1132_REVNo2: (reversible) (No2) | 7.9365e-05 prot_P05091 [extracellular] + pmet_HMR_1132_REV [cytosol] → 20-COOH-LTB4 [cytosol] + 2 H+ [cytosol] + NADH [cytosol] | several | - | ALDH2 | -
HMR_1132_REVNo3: (reversible) (No3) | 7.9365e-05 prot_P30837 [extracellular] + pmet_HMR_1132_REV [cytosol] → 20-COOH-LTB4 [cytosol] + 2 H+ [cytosol] + NADH [cytosol] | several | - | ALDH1B1 | -
HMR_1132_REVNo4: (reversible) (No4) | 7.9365e-05 prot_P49189 [extracellular] + pmet_HMR_1132_REV [cytosol] → 20-COOH-LTB4 [cytosol] + 2 H+ [cytosol] + NADH [cytosol] | several | - | ALDH9A1 | -
HMR_1132_REVNo5: (reversible) (No5) | 7.9365e-05 prot_P49419 [extracellular] + pmet_HMR_1132_REV [cytosol] → 20-COOH-LTB4 [cytosol] + 2 H+ [cytosol] + NADH [cytosol] | several | - | ALDH7A1 | -
HMR_1132No2: (No2) | 1.1574e-06 prot_P05091 [extracellular] + pmet_HMR_1132 [cytosol] → 20-oxo-LTB4 [cytosol] + H2O [cytosol] + NAD+ [cytosol] | several | - | ALDH2 | -
HMR_1132No3: (No3) | 1.1574e-06 prot_P30837 [extracellular] + pmet_HMR_1132 [cytosol] → 20-oxo-LTB4 [cytosol] + H2O [cytosol] + NAD+ [cytosol] | several | - | ALDH1B1 | -
HMR_1132No4: (No4) | 1.1574e-06 prot_P49189 [extracellular] + pmet_HMR_1132 [cytosol] → 20-oxo-LTB4 [cytosol] + H2O [cytosol] + NAD+ [cytosol] | several | - | ALDH9A1 | -
HMR_1132No5: (No5) | 1.1574e-06 prot_P49419 [extracellular] + pmet_HMR_1132 [cytosol] → 20-oxo-LTB4 [cytosol] + H2O [cytosol] + NAD+ [cytosol] | several | - | ALDH7A1 | -
HMR_1244No2: (No2) | 1.1431e-06 prot_P16152 [extracellular] + pmet_HMR_1244 [cytosol] → 20-COOH-LTB4 [cytosol] + H+ [cytosol] + NADPH [cytosol] | several | - | CBR1 | -
arm_HMR_1245: (arm) | 20-COOH-10,11-dihydro-LTB4 + NADP+ → pmet_HMR_1245 | mitochondria | - | DHRS4 or CBR1 | -
HMR_1245No1: (No1) | 1.1431e-06 prot_Q9BTZ2 [extracellular] + pmet_HMR_1245 [mitochondria] → 20-COOH-LTB4 [mitochondria] + H+ [mitochondria] + NADPH [mitochondria] | several | - | DHRS4 | -
arm_HMR_1133: (arm) | 20-COOH-LTB4 + 2 H+ + NADH → pmet_HMR_1133 | mitochondria | - | ALDH3A2 or ALDH2 or ALDH1B1 or ALDH9A1 or ALDH7A1 | -
HMR_1133No1: (No1) | 1.1574e-06 prot_P51648 [extracellular] + pmet_HMR_1133 [mitochondria] → 20-oxo-LTB4 [mitochondria] + H2O [mitochondria] + NAD+ [mitochondria] | several | - | ALDH3A2 | -
HMR_1130_REVNo1: (reversible) (No1) | 20-oxo-LTB4 [mitochondria] + H+ [mitochondria] + NADH [mitochondria] + 5.4466e-07 prot_P11766 [extracellular] → 20-OH-LTB4 [mitochondria] + NAD+ [mitochondria] | several | - | ADH5 | -
HMR_1130No1: (No1) | 20-OH-LTB4 [mitochondria] + NAD+ [mitochondria] + 1.5288e-07 prot_P11766 [extracellular] → 20-oxo-LTB4 [mitochondria] + H+ [mitochondria] + NADH [mitochondria] | several | - | ADH5 | -
arm_HMR_1133_REV: (reversible) (arm) | 20-oxo-LTB4 + H2O + NAD+ → pmet_HMR_1133_REV | mitochondria | - | ALDH3A2 or ALDH2 or ALDH1B1 or ALDH9A1 or ALDH7A1 | -
HMR_1133_REVNo1: (reversible) (No1) | 7.9365e-05 prot_P51648 [extracellular] + pmet_HMR_1133_REV [mitochondria] → 20-COOH-LTB4 [mitochondria] + 2 H+ [mitochondria] + NADH [mitochondria] | several | - | ALDH3A2 | -
arm_HMR_1249: (arm) | 20-COOH-LTB4 + ATP + CoA → pmet_HMR_1249 | mitochondria | - | ACSL4 or ACSL3 or SLC27A2 or ACSL1 or ACSL5 | -
HMR_1249No1: (No1) | 0.0095785 prot_O60488 [extracellular] + pmet_HMR_1249 [mitochondria] → 20-CoA-20-oxo-LTB4 [mitochondria] + AMP [mitochondria] + PPi [mitochondria] | several | - | ACSL4 | -
arm_HMR_1253: (arm) | 20-CoA-20-oxo-LTB4 + O2 → pmet_HMR_1253 | mitochondria | - | ACOX3 or ACOX1 | -
HMR_1253No1: (No1) | 12.8601 prot_O15254 [extracellular] + pmet_HMR_1253 [mitochondria] → (18E)-20-oxo-20-CoA-LTB4 [mitochondria] + H2O2 [mitochondria] | several | - | ACOX3 | -
HMR_1255No1: (No1) | (18E)-20-oxo-20-CoA-LTB4 [mitochondria] + H2O [mitochondria] + 4.9017e-08 prot_P30084 [extracellular] + 4.9017e-08 prot_P40939 [extracellular] + 4.9017e-08 prot_Q08426 [extracellular] → 20-CoA-20-oxo-18r-hydroxy-LTB4 [mitochondria] | several | - | HADHA and EHHADH and ECHS1 | -
HMR_1257No1: (No1) | 20-CoA-20-oxo-18r-hydroxy-LTB4 [mitochondria] + NAD+ [mitochondria] + 1.5288e-07 prot_P40939 [extracellular] + 1.5288e-07 prot_Q16836 [extracellular] + 1.5288e-07 prot_Q99714 [extracellular] → 18,20-dioxo-20-CoA-LTB4 [mitochondria] + H+ [mitochondria] + NADH [mitochondria] | several | - | HSD17B10 and HADHA and HADH | -
HMR_1259No1: (No1) | 18,20-dioxo-20-CoA-LTB4 [mitochondria] + CoA [mitochondria] + 1.8769e-05 prot_P40939 [extracellular] + 1.8769e-05 prot_P42765 [extracellular] + 1.8769e-05 prot_P55084 [extracellular] → 18-CoA-18-oxo-dinor-LTB4 [mitochondria] + acetyl-CoA [mitochondria] | several | - | HADHA and HADHB and ACAA2 | -
arm_HMR_1261: (arm) | 18-CoA-18-oxo-dinor-LTB4 + H2O → pmet_HMR_1261 | mitochondria | - | ACOT7 or ACOT2 or ACOT1 | -
HMR_1261No1: (No1) | 8.4175e-07 prot_O00154 [extracellular] + pmet_HMR_1261 [mitochondria] → CoA [mitochondria] + H+ [mitochondria] + omega-carboxy-trinor-LTB4 [mitochondria] | several | - | ACOT7 | -
HMR_1261No2: (No2) | 8.4175e-07 prot_P49753 [extracellular] + pmet_HMR_1261 [mitochondria] → CoA [mitochondria] + H+ [mitochondria] + omega-carboxy-trinor-LTB4 [mitochondria] | several | - | ACOT2 | -
HMR_1261No3: (No3) | 8.4175e-07 prot_Q86TX2 [extracellular] + pmet_HMR_1261 [mitochondria] → CoA [mitochondria] + H+ [mitochondria] + omega-carboxy-trinor-LTB4 [mitochondria] | several | - | ACOT1 | -
HMR_1253No2: (No2) | 12.8601 prot_Q15067 [extracellular] + pmet_HMR_1253 [mitochondria] → (18E)-20-oxo-20-CoA-LTB4 [mitochondria] + H2O2 [mitochondria] | several | - | ACOX1 | -
arm_HMR_1249_REV: (reversible) (arm) | 20-CoA-20-oxo-LTB4 + AMP + PPi → pmet_HMR_1249_REV | mitochondria | - | ACSL4 or ACSL3 or SLC27A2 or ACSL1 or ACSL5 | -
HMR_1249_REVNo1: (reversible) (No1) | 0.00023148 prot_O60488 [extracellular] + pmet_HMR_1249_REV [mitochondria] → 20-COOH-LTB4 [mitochondria] + ATP [mitochondria] + CoA [mitochondria] | several | - | ACSL4 | -
HMR_1249_REVNo2: (reversible) (No2) | 0.00023148 prot_O95573 [extracellular] + pmet_HMR_1249_REV [mitochondria] → 20-COOH-LTB4 [mitochondria] + ATP [mitochondria] + CoA [mitochondria] | several | - | ACSL3 | -
HMR_1249_REVNo3: (reversible) (No3) | 0.00023148 prot_O14975 [extracellular] + pmet_HMR_1249_REV [mitochondria] → 20-COOH-LTB4 [mitochondria] + ATP [mitochondria] + CoA [mitochondria] | several | - | SLC27A2 | -
HMR_1249_REVNo4: (reversible) (No4) | 0.00023148 prot_P33121 [extracellular] + pmet_HMR_1249_REV [mitochondria] → 20-COOH-LTB4 [mitochondria] + ATP [mitochondria] + CoA [mitochondria] | several | - | ACSL1 | -
HMR_1249_REVNo5: (reversible) (No5) | 0.00023148 prot_Q9ULC5 [extracellular] + pmet_HMR_1249_REV [mitochondria] → 20-COOH-LTB4 [mitochondria] + ATP [mitochondria] + CoA [mitochondria] | several | - | ACSL5 | -
HMR_1249No2: (No2) | 0.0095785 prot_O95573 [extracellular] + pmet_HMR_1249 [mitochondria] → 20-CoA-20-oxo-LTB4 [mitochondria] + AMP [mitochondria] + PPi [mitochondria] | several | - | ACSL3 | -
HMR_1249No3: (No3) | 0.0095785 prot_O14975 [extracellular] + pmet_HMR_1249 [mitochondria] → 20-CoA-20-oxo-LTB4 [mitochondria] + AMP [mitochondria] + PPi [mitochondria] | several | - | SLC27A2 | -
HMR_1249No4: (No4) | 0.0095785 prot_P33121 [extracellular] + pmet_HMR_1249 [mitochondria] → 20-CoA-20-oxo-LTB4 [mitochondria] + AMP [mitochondria] + PPi [mitochondria] | several | - | ACSL1 | -
HMR_1249No5: (No5) | 0.0095785 prot_Q9ULC5 [extracellular] + pmet_HMR_1249 [mitochondria] → 20-CoA-20-oxo-LTB4 [mitochondria] + AMP [mitochondria] + PPi [mitochondria] | several | - | ACSL5 | -
HMR_1133_REVNo2: (reversible) (No2) | 7.9365e-05 prot_P05091 [extracellular] + pmet_HMR_1133_REV [mitochondria] → 20-COOH-LTB4 [mitochondria] + 2 H+ [mitochondria] + NADH [mitochondria] | several | - | ALDH2 | -
HMR_1133_REVNo3: (reversible) (No3) | 7.9365e-05 prot_P30837 [extracellular] + pmet_HMR_1133_REV [mitochondria] → 20-COOH-LTB4 [mitochondria] + 2 H+ [mitochondria] + NADH [mitochondria] | several | - | ALDH1B1 | -
HMR_1133_REVNo4: (reversible) (No4) | 7.9365e-05 prot_P49189 [extracellular] + pmet_HMR_1133_REV [mitochondria] → 20-COOH-LTB4 [mitochondria] + 2 H+ [mitochondria] + NADH [mitochondria] | several | - | ALDH9A1 | -
HMR_1133_REVNo5: (reversible) (No5) | 7.9365e-05 prot_P49419 [extracellular] + pmet_HMR_1133_REV [mitochondria] → 20-COOH-LTB4 [mitochondria] + 2 H+ [mitochondria] + NADH [mitochondria] | several | - | ALDH7A1 | -
HMR_1133No2: (No2) | 1.1574e-06 prot_P05091 [extracellular] + pmet_HMR_1133 [mitochondria] → 20-oxo-LTB4 [mitochondria] + H2O [mitochondria] + NAD+ [mitochondria] | several | - | ALDH2 | -
HMR_1133No3: (No3) | 1.1574e-06 prot_P30837 [extracellular] + pmet_HMR_1133 [mitochondria] → 20-oxo-LTB4 [mitochondria] + H2O [mitochondria] + NAD+ [mitochondria] | several | - | ALDH1B1 | -
HMR_1133No4: (No4) | 1.1574e-06 prot_P49189 [extracellular] + pmet_HMR_1133 [mitochondria] → 20-oxo-LTB4 [mitochondria] + H2O [mitochondria] + NAD+ [mitochondria] | several | - | ALDH9A1 | -
HMR_1133No5: (No5) | 1.1574e-06 prot_P49419 [extracellular] + pmet_HMR_1133 [mitochondria] → 20-oxo-LTB4 [mitochondria] + H2O [mitochondria] + NAD+ [mitochondria] | several | - | ALDH7A1 | -
HMR_1245No2: (No2) | 1.1431e-06 prot_P16152 [extracellular] + pmet_HMR_1245 [mitochondria] → 20-COOH-LTB4 [mitochondria] + H+ [mitochondria] + NADPH [mitochondria] | several | - | CBR1 | -
arm_HMR_1246: (arm) | 20-COOH-10,11-dihydro-LTB4 + NADP+ → pmet_HMR_1246 | peroxisome | - | DHRS4 or CBR1 | -
HMR_1246No1: (No1) | 1.1431e-06 prot_Q9BTZ2 [extracellular] + pmet_HMR_1246 [peroxisome] → 20-COOH-LTB4 [peroxisome] + H+ [peroxisome] + NADPH [peroxisome] | several | - | DHRS4 | -
arm_HMR_1251: (arm) | 20-COOH-LTB4 + ATP + CoA → pmet_HMR_1251 | peroxisome | - | ACSL4 or ACSL3 or SLC27A2 or ACSL1 or ACSL5 | -
HMR_1251No1: (No1) | 0.0095785 prot_O60488 [extracellular] + pmet_HMR_1251 [peroxisome] → 20-CoA-20-oxo-LTB4 [peroxisome] + AMP [peroxisome] + PPi [peroxisome] | several | - | ACSL4 | -
arm_HMR_1254: (arm) | 20-CoA-20-oxo-LTB4 + O2 → pmet_HMR_1254 | peroxisome | - | ACOX3 or ACOX1 | -
HMR_1254No1: (No1) | 12.8601 prot_O15254 [extracellular] + pmet_HMR_1254 [peroxisome] → (18E)-20-oxo-20-CoA-LTB4 [peroxisome] + H2O2 [peroxisome] | several | - | ACOX3 | -
HMR_1256No1: (No1) | (18E)-20-oxo-20-CoA-LTB4 [peroxisome] + H2O [peroxisome] + 1.5288e-07 prot_P40939 [extracellular] + 1.5288e-07 prot_Q08426 [extracellular] + 1.5288e-07 prot_O75521 [extracellular] + 1.5288e-07 prot_P42126 [extracellular] → 20-CoA-20-oxo-18r-hydroxy-LTB4 [peroxisome] | several | - | HADHA and EHHADH and ECI1 and ECI2 | -
HMR_1258No1: (No1) | 20-CoA-20-oxo-18r-hydroxy-LTB4 [peroxisome] + NAD+ [peroxisome] + 1.5288e-07 prot_Q08426 [extracellular] + 1.5288e-07 prot_P09110 [extracellular] + 1.5288e-07 prot_P51659 [extracellular] → 18,20-dioxo-20-CoA-LTB4 [peroxisome] + H+ [peroxisome] + NADH [peroxisome] | several | - | ACAA1 and EHHADH and HSD17B4 | -
HMR_1260No1: (No1) | 18,20-dioxo-20-CoA-LTB4 [peroxisome] + CoA [peroxisome] + 1.8769e-05 prot_P09110 [extracellular] + 1.8769e-05 prot_Q9ULV0 [extracellular] → 18-CoA-18-oxo-dinor-LTB4 [peroxisome] + acetyl-CoA [peroxisome] | several | - | ACAA1 and MYO5B | -
arm_HMR_1262: (arm) | 18-CoA-18-oxo-dinor-LTB4 + H2O → pmet_HMR_1262 | peroxisome | - | ACOT7 or ACOT2 or ACOT1 | -
HMR_1262No1: (No1) | 8.4175e-07 prot_O00154 [extracellular] + pmet_HMR_1262 [peroxisome] → CoA [peroxisome] + H+ [peroxisome] + omega-carboxy-trinor-LTB4 [peroxisome] | several | - | ACOT7 | -
HMR_1262No2: (No2) | 8.4175e-07 prot_P49753 [extracellular] + pmet_HMR_1262 [peroxisome] → CoA [peroxisome] + H+ [peroxisome] + omega-carboxy-trinor-LTB4 [peroxisome] | several | - | ACOT2 | -
HMR_1262No3: (No3) | 8.4175e-07 prot_Q86TX2 [extracellular] + pmet_HMR_1262 [peroxisome] → CoA [peroxisome] + H+ [peroxisome] + omega-carboxy-trinor-LTB4 [peroxisome] | several | - | ACOT1 | -
HMR_1254No2: (No2) | 12.8601 prot_Q15067 [extracellular] + pmet_HMR_1254 [peroxisome] → (18E)-20-oxo-20-CoA-LTB4 [peroxisome] + H2O2 [peroxisome] | several | - | ACOX1 | -
arm_HMR_1251_REV: (reversible) (arm) | 20-CoA-20-oxo-LTB4 + AMP + PPi → pmet_HMR_1251_REV | peroxisome | - | ACSL4 or ACSL3 or SLC27A2 or ACSL1 or ACSL5 | -
HMR_1251_REVNo1: (reversible) (No1) | 0.00023148 prot_O60488 [extracellular] + pmet_HMR_1251_REV [peroxisome] → 20-COOH-LTB4 [peroxisome] + ATP [peroxisome] + CoA [peroxisome] | several | - | ACSL4 | -
HMR_1251_REVNo2: (reversible) (No2) | 0.00023148 prot_O95573 [extracellular] + pmet_HMR_1251_REV [peroxisome] → 20-COOH-LTB4 [peroxisome] + ATP [peroxisome] + CoA [peroxisome] | several | - | ACSL3 | -
HMR_1251_REVNo3: (reversible) (No3) | 0.00023148 prot_O14975 [extracellular] + pmet_HMR_1251_REV [peroxisome] → 20-COOH-LTB4 [peroxisome] + ATP [peroxisome] + CoA [peroxisome] | several | - | SLC27A2 | -
HMR_1251_REVNo4: (reversible) (No4) | 0.00023148 prot_P33121 [extracellular] + pmet_HMR_1251_REV [peroxisome] → 20-COOH-LTB4 [peroxisome] + ATP [peroxisome] + CoA [peroxisome] | several | - | ACSL1 | -
HMR_1251_REVNo5: (reversible) (No5) | 0.00023148 prot_Q9ULC5 [extracellular] + pmet_HMR_1251_REV [peroxisome] → 20-COOH-LTB4 [peroxisome] + ATP [peroxisome] + CoA [peroxisome] | several | - | ACSL5 | -
HMR_1251No2: (No2) | 0.0095785 prot_O95573 [extracellular] + pmet_HMR_1251 [peroxisome] → 20-CoA-20-oxo-LTB4 [peroxisome] + AMP [peroxisome] + PPi [peroxisome] | several | - | ACSL3 | -
HMR_1251No3: (No3) | 0.0095785 prot_O14975 [extracellular] + pmet_HMR_1251 [peroxisome] → 20-CoA-20-oxo-LTB4 [peroxisome] + AMP [peroxisome] + PPi [peroxisome] | several | - | SLC27A2 | -
HMR_1251No4: (No4) | 0.0095785 prot_P33121 [extracellular] + pmet_HMR_1251 [peroxisome] → 20-CoA-20-oxo-LTB4 [peroxisome] + AMP [peroxisome] + PPi [peroxisome] | several | - | ACSL1 | -
HMR_1251No5: (No5) | 0.0095785 prot_Q9ULC5 [extracellular] + pmet_HMR_1251 [peroxisome] → 20-CoA-20-oxo-LTB4 [peroxisome] + AMP [peroxisome] + PPi [peroxisome] | several | - | ACSL5 | -
HMR_1246No2: (No2) | 1.1431e-06 prot_P16152 [extracellular] + pmet_HMR_1246 [peroxisome] → 20-COOH-LTB4 [peroxisome] + H+ [peroxisome] + NADPH [peroxisome] | several | - | CBR1 | -
arm_HMR_1080: (arm) | H2O + leukotriene A4 → pmet_HMR_1080 | cytosol | - | LTA4H or RNPEP | -
HMR_1080No1: (No1) | 0.00013355 prot_P09960 [extracellular] + pmet_HMR_1080 [cytosol] → leukotriene B4 [cytosol] | several | - | LTA4H | -
arm_HMR_1100: (arm) | leukotriene B4 + NAD+ → pmet_HMR_1100 | cytosol | - | DHRS4 or CBR1 | -
HMR_1100No1: (No1) | 1.1292e-06 prot_Q9BTZ2 [extracellular] + pmet_HMR_1100 [cytosol] → 12-keto-LTB4 [cytosol] + H+ [cytosol] + NADH [cytosol] | several | - | DHRS4 | -
arm_HMR_1119: (arm) | 12-keto-LTB4 + GSH → pmet_HMR_1119 | cytosol | - | MGST1 or GSTO2 or GSTP1 or MGST2 or GSTZ1 or MGST3 or GSTO1 or GSTA4 or GSTK1 | -
HMR_1119No1: (No1) | 2.0276e-07 prot_P10620 [extracellular] + pmet_HMR_1119 [cytosol] → 12-oxo-c-LTB3 [cytosol] | several | - | MGST1 | -
arm_HMR_1119_REV: (reversible) (arm) | 12-oxo-c-LTB3 → pmet_HMR_1119_REV | cytosol | - | MGST1 or GSTO2 or GSTP1 or MGST2 or GSTZ1 or MGST3 or GSTO1 or GSTA4 or GSTK1 | -
HMR_1119_REVNo1: (reversible) (No1) | 2.8935e-08 prot_P10620 [extracellular] + pmet_HMR_1119_REV [cytosol] → 12-keto-LTB4 [cytosol] + GSH [cytosol] | several | - | MGST1 | -
arm_HMR_1228: (arm) | 12-keto-LTB4 + H+ + NADH → pmet_HMR_1228 | cytosol | - | PTGR1 or HSD17B12 | -
HMR_1228No1: (No1) | 3.7037e-06 prot_Q14914 [extracellular] + pmet_HMR_1228 [cytosol] → 10,11-dihydro-12-oxo-LTB4 [cytosol] + NAD+ [cytosol] | several | - | PTGR1 | -
arm_HMR_1231: (arm) | 10,11-dihydro-12-oxo-LTB4 + H+ + NADPH → pmet_HMR_1231 | cytosol | - | DHRS4 or CBR1 | -
HMR_1231No1: (No1) | 1.5518e-06 prot_Q9BTZ2 [extracellular] + pmet_HMR_1231 [cytosol] → 10,11-dihydro-LTB4 [cytosol] + NADP+ [cytosol] | several | - | DHRS4 | -
arm_HMR_1263_REV: (reversible) (arm) | 10,11-dihydro-LTB4 + ATP + CoA → pmet_HMR_1263_REV | cytosol | - | ACSL4 or ACSL3 or SLC27A2 or ACSL1 or ACSL5 | -
HMR_1263_REVNo1: (reversible) (No1) | 0.0095785 prot_O60488 [extracellular] + pmet_HMR_1263_REV [cytosol] → 10,11-dihydro-LTB4-CoA [cytosol] + AMP [cytosol] + PPi [cytosol] | several | - | ACSL4 | -
arm_HMR_1263: (arm) | 10,11-dihydro-LTB4-CoA + AMP + PPi → pmet_HMR_1263 | cytosol | - | ACSL4 or ACSL3 or SLC27A2 or ACSL1 or ACSL5 | -
HMR_1263No1: (No1) | 0.00023148 prot_O60488 [extracellular] + pmet_HMR_1263 [cytosol] → 10,11-dihydro-LTB4 [cytosol] + ATP [cytosol] + CoA [cytosol] | several | - | ACSL4 | -
HMR_1263No2: (No2) | 0.00023148 prot_O95573 [extracellular] + pmet_HMR_1263 [cytosol] → 10,11-dihydro-LTB4 [cytosol] + ATP [cytosol] + CoA [cytosol] | several | - | ACSL3 | -
HMR_1263No3: (No3) | 0.00023148 prot_O14975 [extracellular] + pmet_HMR_1263 [cytosol] → 10,11-dihydro-LTB4 [cytosol] + ATP [cytosol] + CoA [cytosol] | several | - | SLC27A2 | -
HMR_1263No4: (No4) | 0.00023148 prot_P33121 [extracellular] + pmet_HMR_1263 [cytosol] → 10,11-dihydro-LTB4 [cytosol] + ATP [cytosol] + CoA [cytosol] | several | - | ACSL1 | -
HMR_1263No5: (No5) | 0.00023148 prot_Q9ULC5 [extracellular] + pmet_HMR_1263 [cytosol] → 10,11-dihydro-LTB4 [cytosol] + ATP [cytosol] + CoA [cytosol] | several | - | ACSL5 | -
HMR_1263_REVNo2: (reversible) (No2) | 0.0095785 prot_O95573 [extracellular] + pmet_HMR_1263_REV [cytosol] → 10,11-dihydro-LTB4-CoA [cytosol] + AMP [cytosol] + PPi [cytosol] | several | - | ACSL3 | -
HMR_1263_REVNo3: (reversible) (No3) | 0.0095785 prot_O14975 [extracellular] + pmet_HMR_1263_REV [cytosol] → 10,11-dihydro-LTB4-CoA [cytosol] + AMP [cytosol] + PPi [cytosol] | several | - | SLC27A2 | -
HMR_1263_REVNo4: (reversible) (No4) | 0.0095785 prot_P33121 [extracellular] + pmet_HMR_1263_REV [cytosol] → 10,11-dihydro-LTB4-CoA [cytosol] + AMP [cytosol] + PPi [cytosol] | several | - | ACSL1 | -
HMR_1263_REVNo5: (reversible) (No5) | 0.0095785 prot_Q9ULC5 [extracellular] + pmet_HMR_1263_REV [cytosol] → 10,11-dihydro-LTB4-CoA [cytosol] + AMP [cytosol] + PPi [cytosol] | several | - | ACSL5 | -
HMR_1231No2: (No2) | 1.5518e-06 prot_P16152 [extracellular] + pmet_HMR_1231 [cytosol] → 10,11-dihydro-LTB4 [cytosol] + NADP+ [cytosol] | several | - | CBR1 | -
arm_HMR_1280_REV: (reversible) (arm) | 10,11-dihydro-12-oxo-LTB4 + H+ + NADPH → pmet_HMR_1280_REV | cytosol | - | DHRS4 or CBR1 | -
HMR_1280_REVNo1: (reversible) (No1) | 1.5518e-06 prot_Q9BTZ2 [extracellular] + pmet_HMR_1280_REV [cytosol] → 10,11-dihydro-12-epi-LTB4 [cytosol] + NADP+ [cytosol] | several | - | DHRS4 | -
arm_HMR_1280: (arm) | 10,11-dihydro-12-epi-LTB4 + NADP+ → pmet_HMR_1280 | cytosol | - | DHRS4 or CBR1 | -
HMR_1280No1: (No1) | 1.1431e-06 prot_Q9BTZ2 [extracellular] + pmet_HMR_1280 [cytosol] → 10,11-dihydro-12-oxo-LTB4 [cytosol] + H+ [cytosol] + NADPH [cytosol] | several | - | DHRS4 | -
HMR_1280No2: (No2) | 1.1431e-06 prot_P16152 [extracellular] + pmet_HMR_1280 [cytosol] → 10,11-dihydro-12-oxo-LTB4 [cytosol] + H+ [cytosol] + NADPH [cytosol] | several | - | CBR1 | -
HMR_1280_REVNo2: (reversible) (No2) | 1.5518e-06 prot_P16152 [extracellular] + pmet_HMR_1280_REV [cytosol] → 10,11-dihydro-12-epi-LTB4 [cytosol] + NADP+ [cytosol] | several | - | CBR1 | -
HMR_1228No2: (No2) | 4.7893e-05 prot_Q53GQ0 [extracellular] + pmet_HMR_1228 [cytosol] → 10,11-dihydro-12-oxo-LTB4 [cytosol] + NAD+ [cytosol] | several | - | HSD17B12 | -
HMR_1081No1: (No1) | GSH [cytosol] + leukotriene A4 [cytosol] + 2.3148e-05 prot_Q16873 [extracellular] → leukotriene C4 [cytosol] | several | - | LTC4S | -
arm_HMR_4796: (arm) | H2O + leukotriene C4 → pmet_HMR_4796 | cytosol | - | GGT1 or GGT7 or GGT6 or GGTLC3 | -
HMR_4796No1: (No1) | 2.4155e-07 prot_P19440 [extracellular] + pmet_HMR_4796 [cytosol] → glutamate [cytosol] + LTD4 [cytosol] | several | - | GGT1 | -
HMR_4796No2: (No2) | 2.4155e-07 prot_Q9UJ14 [extracellular] + pmet_HMR_4796 [cytosol] → glutamate [cytosol] + LTD4 [cytosol] | several | - | GGT7 | -
HMR_4796No3: (No3) | 2.4155e-07 prot_Q6P531 [extracellular] + pmet_HMR_4796 [cytosol] → glutamate [cytosol] + LTD4 [cytosol] | several | - | GGT6 | -